Transport in an organism or community that the file does not name
Subsystem of bin6_SPAdes_re-assembly_contigs.fa_assembly.RAST.mdl (vicru93/Community-scale-metabolic-modelling-in-AD), a genome-scale metabolic model of an organism or community that the file does not name. It holds 21 reactions and 19 genes.
The model file names no subsystems; reactions are grouped by the subsystem or pathway that their identifiers have in BiGG, VMH, KEGG or MetaCyc, so a group may be only a fragment of its pathway.

- H+ [extracellular space] + Adenosine [extracellular space] <=> H+ [cytosol] + Adenosine [cytosol]. ADNt2r, encoded by bin6_SPAdes_re-assembly_contigs.fa_assembly.RAST.CDS.3069 and bin6_SPAdes_re-assembly_contigs.fa_assembly.RAST.CDS.3069_mRNA.
- H2O [cytosol] + ATP [cytosol] + Pb [cytosol] => ADP [cytosol] + Phosphate [cytosol] + H+ [cytosol] + Pb [extracellular space]. Lead (Pb+2) ABC transporter, encoded by bin6_SPAdes_re-assembly_contigs.fa_assembly.RAST.CDS.2048 and bin6_SPAdes_re-assembly_contigs.fa_assembly.RAST.CDS.631.
- PPi [cytosol] + H+ [cytosol] => PPi [extracellular space] + H+ [extracellular space]. phosphate ABC transporter permease protein, encoded by (bin6_SPAdes_re-assembly_contigs.fa_assembly.RAST.CDS.1061_mRNA and bin6_SPAdes_re-assembly_contigs.fa_assembly.RAST.CDS.1061) or (bin6_SPAdes_re-assembly_contigs.fa_assembly.RAST.CDS.1062_mRNA and bin6_SPAdes_re-assembly_contigs.fa_assembly.RAST.CDS.1062).
- H+ [extracellular space] + Cytidine [extracellular space] <=> H+ [cytosol] + Cytidine [cytosol]. Transport of cytidine, extracellular, encoded by bin6_SPAdes_re-assembly_contigs.fa_assembly.RAST.CDS.3069 and bin6_SPAdes_re-assembly_contigs.fa_assembly.RAST.CDS.3069_mRNA.
- H2O [cytosol] + ATP [cytosol] + Cu2+ [extracellular space] => ADP [cytosol] + Phosphate [cytosol] + Cu2+ [cytosol] + H+ [cytosol]. Copper transport via ABC system, encoded by bin6_SPAdes_re-assembly_contigs.fa_assembly.RAST.CDS.2048 and bin6_SPAdes_re-assembly_contigs.fa_assembly.RAST.CDS.631.
- H+ [extracellular space] + Thymidine [extracellular space] <=> H+ [cytosol] + Thymidine [cytosol]. Transport of thymidine, extracellular, encoded by bin6_SPAdes_re-assembly_contigs.fa_assembly.RAST.CDS.3069 and bin6_SPAdes_re-assembly_contigs.fa_assembly.RAST.CDS.3069_mRNA.
- H2O [cytosol] + ATP [cytosol] + Ni2+ [extracellular space] => ADP [cytosol] + Phosphate [cytosol] + H+ [cytosol] + Ni2+ [cytosol]. nickel transport via ABC system (EC 3.6.3.24), encoded by bin6_SPAdes_re-assembly_contigs.fa_assembly.RAST.CDS.617.
- H+ [extracellular space] + K+ [extracellular space] + Cd2+ [cytosol] <=> H+ [cytosol] + K+ [cytosol] + Cd2+ [extracellular space]. cadminum transport out via antiport, encoded by bin6_SPAdes_re-assembly_contigs.fa_assembly.RAST.CDS.1548_mRNA and bin6_SPAdes_re-assembly_contigs.fa_assembly.RAST.CDS.1548.
- 0.5 O2 [cytosol] + 4 H+ [cytosol] + 3 Cytochrome c2+ [cytosol] <=> H2O [cytosol] + 2 H+ [extracellular space] + 3 Cytochrome c3+ [cytosol]. cytochrome-c oxidase (2 protons translocated), encoded by bin6_SPAdes_re-assembly_contigs.fa_assembly.RAST.CDS.821_mRNA and bin6_SPAdes_re-assembly_contigs.fa_assembly.RAST.CDS.821.
- H+ [extracellular space] + Tetrathionate [extracellular space] <=> H+ [cytosol] + Tetrathionate [cytosol]. Tetrathionate transport in via proton symport, no gene assigned.
- H2 [cytosol] <=> H2 [extracellular space]. hydrogen transport via diffusion (extracellular to periplasm), no gene assigned.
- H+ [extracellular space] + D-Lactate [extracellular space] <=> H+ [cytosol] + D-Lactate [cytosol]. D-lactate transport via proton symport (periplasm), no gene assigned.
- GSH [extracellular space] + H+ [extracellular space] => GSH [cytosol] + H+ [cytosol]. Glutathione transport via proton symport, no gene assigned.
- H+ [extracellular space] + Riboflavin [extracellular space] => H+ [cytosol] + Riboflavin [cytosol]. riboflavin transport in via proton symport, no gene assigned.
- Mn2+ [extracellular space] + H+ [extracellular space] + Citrate [extracellular space] => Mn2+ [cytosol] + H+ [cytosol] + Citrate [cytosol]. citrate transport in via Mn complex, no gene assigned.
- H+ [extracellular space] + GMP [extracellular space] => H+ [cytosol] + GMP [cytosol]. GMP transport via proton symport, no gene assigned.
- Zn2+ [cytosol] + H+ [extracellular space] + K+ [extracellular space] <=> Zn2+ [extracellular space] + H+ [cytosol] + K+ [cytosol]. ZN2t4, encoded by bin6_SPAdes_re-assembly_contigs.fa_assembly.RAST.CDS.1548_mRNA and bin6_SPAdes_re-assembly_contigs.fa_assembly.RAST.CDS.1548.
- Zn2+ [extracellular space] + H+ [extracellular space] => Zn2+ [cytosol] + H+ [cytosol]. Zn2+:proton symport, encoded by bin6_SPAdes_re-assembly_contigs.fa_assembly.RAST.CDS.941 and bin6_SPAdes_re-assembly_contigs.fa_assembly.RAST.CDS.941_mRNA.
- 0.5 O2 [cytosol] + 4 H+ [cytosol] + cytochrome-bd-red [cytosol] => H2O [cytosol] + 2 H+ [extracellular space] + cytochrome-bd-ox [cytosol]. cytochrome-bd oxidase (2 protons translocated), encoded by bin6_SPAdes_re-assembly_contigs.fa_assembly.RAST.CDS.1809 and bin6_SPAdes_re-assembly_contigs.fa_assembly.RAST.CDS.1808_mRNA and bin6_SPAdes_re-assembly_contigs.fa_assembly.RAST.CDS.1808 and bin6_SPAdes_re-assembly_contigs.fa_assembly.RAST.CDS.1809_mRNA.
- Ubiquinol-8 [cytosol] + cytochrome-bd-ox [cytosol] => 2 H+ [extracellular space] + Ubiquinone-8 [cytosol] + cytochrome-bd-red [cytosol]. cytochrome-bd reductase (ubiquinol: 2 protons), encoded by bin6_SPAdes_re-assembly_contigs.fa_assembly.RAST.CDS.1809 and bin6_SPAdes_re-assembly_contigs.fa_assembly.RAST.CDS.1808_mRNA and bin6_SPAdes_re-assembly_contigs.fa_assembly.RAST.CDS.1808 and bin6_SPAdes_re-assembly_contigs.fa_assembly.RAST.CDS.1809_mRNA.
- Menaquinol 8 [cytosol] + cytochrome-bd-ox [cytosol] => 2 H+ [extracellular space] + Menaquinone 8 [cytosol] + cytochrome-bd-red [cytosol]. cytochrome-bd reductase (menaquinol: 2 protons), encoded by bin6_SPAdes_re-assembly_contigs.fa_assembly.RAST.CDS.1809 and bin6_SPAdes_re-assembly_contigs.fa_assembly.RAST.CDS.1808_mRNA and bin6_SPAdes_re-assembly_contigs.fa_assembly.RAST.CDS.1808 and bin6_SPAdes_re-assembly_contigs.fa_assembly.RAST.CDS.1809_mRNA.